A KEGG organism pathway
Organism: Chryseobacterium gleum (Prokaryotes > Bacteria > Bacteroidota > Chryseobacterium)
Projected from a reference pathway through KEGG orthologs, so not all of it need apply to this organism.

## Reactions
- Nitrite => Nitric oxide. Nitric oxide + H2O + Ferricytochrome c <=> Nitrite + Ferrocytochrome c + H+ (R00783, EC 1.7.2.1). Catalysed by nitrite reductase (NO-forming): aniA (NCTC11432_01256).
- Nitrite => Nitric oxide. Nitric oxide + H2O + Oxidized azurin <=> Nitrite + Reduced azurin + H+ (R00785, EC 1.7.2.1). Catalysed by nitrite reductase (NO-forming): aniA.
- Nitric oxide => Nitrous oxide. 2 Nitric oxide + 2 Ferrocytochrome c + 2 H+ <=> Nitrous oxide + 2 Ferricytochrome c + H2O (R00294, EC 1.7.2.5). Catalysed by nitric oxide reductase subunit B: norB (NCTC11432_01251).
- Nitrate => Nitrite. Nitrite + Acceptor + H2O <=> Nitrate + Reduced acceptor (R00798, EC 1.7.99.-). Catalysed by assimilatory nitrate reductase catalytic subunit: narB (NCTC11432_01273).

Name of this pathway: Nitrogen cycle - Chryseobacterium gleum
KEGG pathway cgle01310
Class: Pathway map
